EMBL GEMs Hydrogenovibrio halophilus DSM 12350: Cysteine Metabolism
Organism: Hydrogenovibrio halophilus DSM 12350
12 reactions and 12 genes.
The model file names no subsystems; reactions are grouped by the subsystem or pathway that their identifiers have in BiGG, VMH, KEGG or MetaCyc, so a group may be only a fragment of its pathway.

- Cys-Gly + H2O → L-Cysteine + Glycine in the cytosol. Alanyl aminopeptidase (cys-gly) (EC 3.4.13.18), encoded by WP_024850490.1 or WP_024851473.1.
- L-Cysteine + H2O → Hydrogen sulfide + Ammonium + Pyruvate in the cytosol. Cysteine Desulfhydrase (EC 4.4.1.8), encoded by WP_024851450.1.
- O-Acetyl-L-serine + Hydrogen sulfide → Acetate + L-Cysteine + H+ in the cytosol. Cysteine synthase (EC 2.5.1.65), encoded by WP_096761366.1.
- ATP + GTP + H2O + Sulfate → Adenosine 5'-phosphosulfate + GDP + Phosphate + Diphosphate in the cytosol. Sulfate adenyltransferase (EC 2.7.7.4), encoded by WP_024850317.1.
- Adenosine 5'-phosphosulfate + ATP → ADP + H+ + 3'-Phosphoadenylyl sulfate in the cytosol. Adenylyl-sulfate kinase (EC 2.7.1.25), no gene assigned.
- 3'-Phosphoadenylyl sulfate + Reduced thioredoxin → 2 H+ + Adenosine 3',5'-bisphosphate + Sulfite + Oxidized thioredoxin in the cytosol. Phosphoadenylyl-sulfate reductase (thioredoxin) (EC 1.8.4.8), encoded by WP_024850110.1 or WP_024851654.1.
- H2O + Adenosine 3',5'-bisphosphate → AMP + Phosphate in the cytosol. 3',5'-bisphosphate nucleotidase (EC 3.1.3.7), no gene assigned.
- 5 H+ + 3 NADPH + Sulfite → 3 H2O + Hydrogen sulfide + 3 NADP+ in the cytosol. Sulfite reductase  NADPH2 (EC 1.8.1.2), encoded by WP_084657347.1.
- Glutaredoxin (reduced) + 3'-Phosphoadenylyl sulfate → Glutaredoxin (oxidized) + 2 H+ + Adenosine 3',5'-bisphosphate + Sulfite in the cytosol. Phosphoadenylyl-sulfate reductase (glutaredoxin) (EC 1.8.4.8), encoded by WP_024850717.1 or WP_024851950.1.
- Acetyl-CoA + L-Serine ⇌ O-Acetyl-L-serine + CoA in the cytosol. Serine O-acetyltransferase (EC 2.3.1.30), encoded by WP_024850738.1.
- O-Acetyl-L-serine + Thiosulfate → Acetate + S-Sulfo-L-cysteine in the cytosol. O-acetyl-L-serine sulfhydrylase (EC 2.5.1.47), encoded by WP_024851356.1.
- 2 Reduced glutathione + S-Sulfo-L-cysteine → L-Cysteine + Oxidized glutathione + H+ + Sulfite in the cytosol. S-sulfo-L-cysteine sulfite lyase, no gene assigned.